Transport, Inner Membrane in an organism or community that the file does not name (part 2 of 2)
Subsystem of SRR9206512.asm1 (Gibbons-Lab/2021_microbiome_course_data), a genome-scale metabolic model of an organism or community that the file does not name. It holds 220 reactions and 80 genes.
The model file names no subsystems; reactions are grouped by the subsystem or pathway that their identifiers have in BiGG, VMH, KEGG or MetaCyc, so a group may be only a fragment of its pathway.

119. Phosphatidate transport via ABC system (n-C14:1, periplasm)
   ATP [cytosol] + H2O [cytosol] + 1,2-ditetradec-7-enoyl-sn-glycerol 3-phosphate [cytosol] => ADP [cytosol] + H+ [cytosol] + 1,2-ditetradec-7-enoyl-sn-glycerol 3-phosphate [periplasm] + Phosphate [cytosol]
   Genes: k141_73_32

120. Phosphatidate transport via ABC system (n-C16:0, periplasm)
   ATP [cytosol] + H2O [cytosol] + 1,2-dihexadecanoyl-sn-glycerol 3-phosphate [cytosol] => ADP [cytosol] + H+ [cytosol] + 1,2-dihexadecanoyl-sn-glycerol 3-phosphate [periplasm] + Phosphate [cytosol]
   Genes: k141_73_32

121. Phosphatidate transport via ABC system (n-C16:1, periplasm)
   ATP [cytosol] + H2O [cytosol] + 1,2-dihexadec-9-enoyl-sn-glycerol 3-phosphate [cytosol] => ADP [cytosol] + H+ [cytosol] + 1,2-dihexadec-9-enoyl-sn-glycerol 3-phosphate [periplasm] + Phosphate [cytosol]
   Genes: k141_73_32

122. Phosphatidate transport via ABC system (n-C18:0, periplasm)
   ATP [cytosol] + H2O [cytosol] + 1,2-dioctadecanoyl-sn-glycerol 3-phosphate [cytosol] => ADP [cytosol] + H+ [cytosol] + 1,2-dioctadecanoyl-sn-glycerol 3-phosphate [periplasm] + Phosphate [cytosol]
   Genes: k141_73_32

123. Phosphatidate transport via ABC system (n-C18:1, periplasm)
   ATP [cytosol] + H2O [cytosol] + 1,2-dioctadec-11-enoyl-sn-glycerol 3-phosphate [cytosol] => ADP [cytosol] + H+ [cytosol] + 1,2-dioctadec-11-enoyl-sn-glycerol 3-phosphate [periplasm] + Phosphate [cytosol]
   Genes: k141_73_32

124. Phosphatidylethanolamine transport via ABC system (n-C12:0, periplasm)
   ATP [cytosol] + H2O [cytosol] + Phosphatidylethanolamine (didodecanoyl, n-C12:0) [cytosol] => ADP [cytosol] + H+ [cytosol] + Phosphatidylethanolamine (didodecanoyl, n-C12:0) [periplasm] + Phosphate [cytosol]
   Genes: k141_73_32

125. Phosphatidylethanolamine transport via ABC system (n-C14:0, periplasm)
   ATP [cytosol] + H2O [cytosol] + Phosphatidylethanolamine (ditetradecanoyl, n-C14:0) [cytosol] => ADP [cytosol] + H+ [cytosol] + Phosphatidylethanolamine (ditetradecanoyl, n-C14:0) [periplasm] + Phosphate [cytosol]
   Genes: k141_73_32

126. Phosphatidylethanolamine transport via ABC system (n-C14:1, periplasm)
   ATP [cytosol] + H2O [cytosol] + Phosphatidylethanolamine (ditetradec-7-enoyl, n-C14:1) [cytosol] => ADP [cytosol] + H+ [cytosol] + Phosphatidylethanolamine (ditetradec-7-enoyl, n-C14:1) [periplasm] + Phosphate [cytosol]
   Genes: k141_73_32

127. Phosphatidylethanolamine transport via ABC system (n-C16:1, periplasm)
   ATP [cytosol] + H2O [cytosol] + Phosphatidylethanolamine (dihexadec-9enoyl, n-C16:1) [cytosol] => ADP [cytosol] + H+ [cytosol] + Phosphatidylethanolamine (dihexadec-9enoyl, n-C16:1) [periplasm] + Phosphate [cytosol]
   Genes: k141_73_32

128. Phosphatidylethanolamine transport via ABC system (n-C18:0, periplasm)
   ATP [cytosol] + H2O [cytosol] + Phosphatidylethanolamine (dioctadecanoyl, n-C18:0) [cytosol] => ADP [cytosol] + H+ [cytosol] + Phosphatidylethanolamine (dioctadecanoyl, n-C18:0) [periplasm] + Phosphate [cytosol]
   Genes: k141_73_32

129. Phosphatidylethanolamine transport via ABC system (n-C18:1, periplasm)
   ATP [cytosol] + H2O [cytosol] + Phosphatidylethanolamine (dioctadec-11-enoyl, n-C18:1) [cytosol] => ADP [cytosol] + H+ [cytosol] + Phosphatidylethanolamine (dioctadec-11-enoyl, n-C18:1) [periplasm] + Phosphate [cytosol]
   Genes: k141_73_32

130. Phosphatidylglycerol transport via ABC system (n-C12:0, periplasm)
   ATP [cytosol] + H2O [cytosol] + Phosphatidylglycerol (didodecanoyl, n-C12:0) [cytosol] => ADP [cytosol] + H+ [cytosol] + Phosphatidylglycerol (didodecanoyl, n-C12:0) [periplasm] + Phosphate [cytosol]
   Genes: k141_73_32

131. Phosphatidylglycerol transport via ABC system (n-C14:0, periplasm)
   ATP [cytosol] + H2O [cytosol] + Phosphatidylglycerol (ditetradecanoyl, n-C14:0) [cytosol] => ADP [cytosol] + H+ [cytosol] + Phosphatidylglycerol (ditetradecanoyl, n-C14:0) [periplasm] + Phosphate [cytosol]
   Genes: k141_73_32

132. Phosphatidylglycerol transport via ABC system (n-C14:1, periplasm)
   ATP [cytosol] + H2O [cytosol] + Phosphatidylglycerol (ditetradec-7-enoyl, n-C14:1) [cytosol] => ADP [cytosol] + H+ [cytosol] + Phosphatidylglycerol (ditetradec-7-enoyl, n-C14:1) [periplasm] + Phosphate [cytosol]
   Genes: k141_73_32

133. Phosphatidylglycerol transport via ABC system (n-C16:0, periplasm)
   ATP [cytosol] + H2O [cytosol] + Phosphatidylglycerol (dihexadecanoyl, n-C16:0) [cytosol] => ADP [cytosol] + H+ [cytosol] + Phosphatidylglycerol (dihexadecanoyl, n-C16:0) [periplasm] + Phosphate [cytosol]
   Genes: k141_73_32

134. Phosphatidylglycerol transport via ABC system (n-C16:1, periplasm)
   ATP [cytosol] + H2O [cytosol] + Phosphatidylglycerol (dihexadec-9-enoyl, n-C16:1) [cytosol] => ADP [cytosol] + H+ [cytosol] + Phosphatidylglycerol (dihexadec-9-enoyl, n-C16:1) [periplasm] + Phosphate [cytosol]
   Genes: k141_73_32

135. Phosphatidylglycerol transport via ABC system (n-C18:0, periplasm)
   ATP [cytosol] + H2O [cytosol] + Phosphatidylglycerol (dioctadecanoyl, n-C18:0) [cytosol] => ADP [cytosol] + H+ [cytosol] + Phosphatidylglycerol (dioctadecanoyl, n-C18:0) [periplasm] + Phosphate [cytosol]
   Genes: k141_73_32

136. Phosphatidylglycerol transport via ABC system (n-C18:1, periplasm)
   ATP [cytosol] + H2O [cytosol] + Phosphatidylglycerol (dioctadec-11-enoyl, n-C18:1) [cytosol] => ADP [cytosol] + H+ [cytosol] + Phosphatidylglycerol (dioctadec-11-enoyl, n-C18:1) [periplasm] + Phosphate [cytosol]
   Genes: k141_73_32

137. Phosphatidylglycerophosphate transport via ABC system (n-C12:0, periplasm)
   ATP [cytosol] + H2O [cytosol] + Phosphatidylglycerophosphate (didodecanoyl, n-C12:0) [cytosol] => ADP [cytosol] + H+ [cytosol] + Phosphatidylglycerophosphate (didodecanoyl, n-C12:0) [periplasm] + Phosphate [cytosol]
   Genes: k141_73_32

138. Phosphatidylglycerophosphate transport via ABC system (n-C14:0, periplasm)
   ATP [cytosol] + H2O [cytosol] + Phosphatidylglycerophosphate (ditetradecanoyl, n-C14:0) [cytosol] => ADP [cytosol] + H+ [cytosol] + Phosphatidylglycerophosphate (ditetradecanoyl, n-C14:0) [periplasm] + Phosphate [cytosol]
   Genes: k141_73_32

139. Phosphatidylglycerophosphate transport via ABC system (n-C14:1, periplasm)
   ATP [cytosol] + H2O [cytosol] + Phosphatidylglycerophosphate (ditetradec-7-enoyl, n-C14:1) [cytosol] => ADP [cytosol] + H+ [cytosol] + Phosphatidylglycerophosphate (ditetradec-7-enoyl, n-C14:1) [periplasm] + Phosphate [cytosol]
   Genes: k141_73_32

140. Phosphatidylglycerophosphate transport via ABC system (n-C16:0, periplasm)
   ATP [cytosol] + H2O [cytosol] + Phosphatidylglycerophosphate (dihexadecanoyl, n-C16:0) [cytosol] => ADP [cytosol] + H+ [cytosol] + Phosphatidylglycerophosphate (dihexadecanoyl, n-C16:0) [periplasm] + Phosphate [cytosol]
   Genes: k141_73_32

141. Phosphatidylglycerophosphate transport via ABC system (n-C16:1, periplasm)
   ATP [cytosol] + H2O [cytosol] + Phosphatidylglycerophosphate (dihexadec-9-enoyl, n-C16:1) [cytosol] => ADP [cytosol] + H+ [cytosol] + Phosphatidylglycerophosphate (dihexadec-9-enoyl, n-C16:1) [periplasm] + Phosphate [cytosol]
   Genes: k141_73_32

142. Phosphatidylglycerophosphate transport via ABC system (n-C18:0, periplasm)
   ATP [cytosol] + H2O [cytosol] + Phosphatidylglycerophosphate (dioctadecanoyl, n-C18:0) [cytosol] => ADP [cytosol] + H+ [cytosol] + Phosphatidylglycerophosphate (dioctadecanoyl, n-C18:0) [periplasm] + Phosphate [cytosol]
   Genes: k141_73_32

143. Phosphatidylglycerophosphate transport via ABC system (n-C18:1, periplasm)
   ATP [cytosol] + H2O [cytosol] + Phosphatidylglycerophosphate (dioctadec-11-enoyl, n-C18:1) [cytosol] => ADP [cytosol] + H+ [cytosol] + Phosphatidylglycerophosphate (dioctadec-11-enoyl, n-C18:1) [periplasm] + Phosphate [cytosol]
   Genes: k141_73_32

144. Phosphate transport in via three Na+ symporter (periplasm)
   3 Sodium [periplasm] + Phosphate [periplasm] => 3 Sodium [cytosol] + Phosphate [cytosol]
   Genes: k141_99_44

145. Inorganic diphosphatase (one proton translocation) (periplasm), EC 3.6.1.1
   H2O [cytosol] + Diphosphate [cytosol] => H+ [periplasm] + 2 Phosphate [cytosol]
   Genes: k141_146_28

146. Propanol transport in via proton symport (periplasm)
   H+ [periplasm] + 1-Propanol [periplasm] => H+ [cytosol] + 1-Propanol [cytosol]

147. L-Prolinylglycine (Pro-Gly) transport via ABC system (periplasm)
   ATP [cytosol] + H2O [cytosol] + L-Prolinylglycine [periplasm] => ADP [cytosol] + H+ [cytosol] + Phosphate [cytosol] + L-Prolinylglycine [cytosol]
   Genes: k141_19_13

148. L-proline transport via ABC system (periplasm)
   ATP [cytosol] + H2O [cytosol] + L-Proline [periplasm] => ADP [cytosol] + H+ [cytosol] + Phosphate [cytosol] + L-Proline [cytosol]
   Genes: k141_113_115 or k141_180_37 or k141_92_55 or (k141_92_55 and k141_92_56)

149. Putrescine transport via ABC system (periplasm), EC 3.6.3.31
   ATP [cytosol] + H2O [cytosol] + Putrescine [periplasm] => ADP [cytosol] + H+ [cytosol] + Phosphate [cytosol] + Putrescine [cytosol]
   Genes: k141_43_120 or k141_43_122 or (k141_217_68 and k141_43_120) or (k141_43_120 and k141_43_122) or (k141_43_121 and k141_43_122) or (k141_217_68 and k141_43_120 and k141_43_121) or (k141_43_120 and k141_43_121 and k141_43_122) or (k141_43_120 and k141_43_121 and k141_73_8)

150. P methyltoluene passive diffusion
   P-methyltoluene [periplasm] => P-methyltoluene [cytosol]

151. R 3 Hydroxyphenyl acid transport diffusion C100   periplasm
   3 Hydroxy 10 phenyldecanoic acid [periplasm] <=> 3 Hydroxy 10 phenyldecanoic acid [cytosol]

152. R 3 Hydroxyphenyl acid transport diffusion C50   periplasm
   3 Hydroxy 5 phenylpentanoic acic [periplasm] <=> 3 Hydroxy 5 phenylpentanoic acic [cytosol]

153. R 3 Hydroxyphenyl acid transport diffusion C60   periplasm
   3 Hydroxy 6 phenylhexanoic acid [periplasm] <=> 3 Hydroxy 6 phenylhexanoic acid [cytosol]

154. R 3 Hydroxyphenyl acid transport diffusion C70   periplasm
   3 Hydroxy 7 phenylheptanoic acid [periplasm] <=> 3 Hydroxy 7 phenylheptanoic acid [cytosol]

155. R 3 Hydroxyphenyl acid transport diffusion C80   periplasm
   3 Hydroxy 8 phenyloctanoic acid [periplasm] <=> 3 Hydroxy 8 phenyloctanoic acid [cytosol]

156. R 3 Hydroxyphenyl acid transport diffusion C90   periplasm
   3 Hydroxy 9 phenylnonanoic acid [periplasm] <=> 3 Hydroxy 9 phenylnonanoic acid [cytosol]

157. D-ribose transport via ABC system (periplasm), EC 3.6.3.17
   ATP [cytosol] + H2O [cytosol] + D-Ribose [periplasm] => ADP [cytosol] + H+ [cytosol] + Phosphate [cytosol] + D-Ribose [cytosol]
   Genes: k141_116_124 or k141_181_22

158. L-rhamnose transport via proton symport (periplasm)
   H+ [periplasm] + L-Rhamnose [periplasm] => H+ [cytosol] + L-Rhamnose [cytosol]
   Genes: k141_130_33

159. Salmochelin S4 transport via ABC system periplasm
   ATP [cytosol] + H2O [cytosol] + Salmochelin-S4 [cytosol] => ADP [cytosol] + H+ [cytosol] + Phosphate [cytosol] + Salmochelin-S4 [periplasm]
   Genes: k141_73_32

160. Sulfite transport via ABC system (periplasm)
   ATP [cytosol] + H2O [cytosol] + Sulfite [periplasm] => ADP [cytosol] + H+ [cytosol] + Phosphate [cytosol] + Sulfite [cytosol]
   Genes: k141_12_8 or k141_217_68

161. Sulfate transport via sodium symport
   Sodium [periplasm] + Sulfate [periplasm] => Sodium [cytosol] + Sulfate [cytosol]
   Genes: k141_43_28

162. Sucrose transport via PEP:Pyr  (periplasm)
   Phosphoenolpyruvate [cytosol] + Sucrose [periplasm] => Pyruvate [cytosol] + Sucrose 6-phosphate [cytosol]
   Genes: k141_199_17

163. D-tartrate transport via proton symport (3 H) (periplasm)
   3 H+ [periplasm] + D-tartrate [periplasm] => 3 H+ [cytosol] + D-tartrate [cytosol]
   Genes: k141_64_19

164. Thymidine transport in via proton symport (periplasm)
   H+ [periplasm] + Thymidine [periplasm] => H+ [cytosol] + Thymidine [cytosol]
   Genes: k141_170_65

165. L-threonine transport via ABC system (periplasm)
   ATP [cytosol] + H2O [cytosol] + L-Threonine [periplasm] => ADP [cytosol] + H+ [cytosol] + Phosphate [cytosol] + L-Threonine [cytosol]
   Genes: k141_12_6 or (k141_12_6 and k141_181_22)

166. Trinitrotoluene transport via diffusion  periplasm to cytosol  irreversible
   2 4 6 Trinitrotoluene [periplasm] => 2 4 6 Trinitrotoluene [cytosol]

167. Toluene transport via diffusion
   Toluene [periplasm] => Toluene [cytosol]

168. Trehalose transport via PEP:Pyr PTS (periplasm), EC 2.7.1.69
   Phosphoenolpyruvate [cytosol] + Trehalose [periplasm] => Pyruvate [cytosol] + Alpha,alpha'-Trehalose 6-phosphate [cytosol]
   Genes: k141_199_17

169. Tetracycline transport
   H+ [periplasm] + Tetracycline [periplasm] => H+ [cytosol] + Tetracycline [cytosol]

170. Uracil transport in via proton symport (periplasm)
   H+ [periplasm] + Uracil [periplasm] => H+ [cytosol] + Uracil [cytosol]
   Genes: k141_125_9 or k141_40_76

171. Urea transport via facilitate diffusion (periplasm)
   Urea [periplasm] <=> Urea [cytosol]
   Genes: k141_71_53 or k141_76_55

172. Uridine transport in via proton symport (periplasm)
   H+ [periplasm] + Uridine [periplasm] => H+ [cytosol] + Uridine [cytosol]
   Genes: k141_170_65

173. L-valine transport via ABC system (periplasm)
   ATP [cytosol] + H2O [cytosol] + L-Valine [periplasm] => ADP [cytosol] + H+ [cytosol] + Phosphate [cytosol] + L-Valine [cytosol]
   Genes: k141_12_6 or k141_180_37 or (k141_113_115 and k141_12_6) or (k141_12_6 and k141_181_22)

174. Xanthine transport in via proton symport (periplasm)
   H+ [periplasm] + Xanthine [periplasm] => H+ [cytosol] + Xanthine [cytosol]
   Genes: k141_125_9 or k141_40_76

175. Xanthine reversible transport (periplasm)
   Xanthine [periplasm] <=> Xanthine [cytosol]

176. Xanthosine transport via proton symport (periplasm)
   H+ [periplasm] + Xanthosine [periplasm] => H+ [cytosol] + Xanthosine [cytosol]
   Genes: k141_170_65

177. D-xylose transport in via proton symport (periplasm)
   H+ [periplasm] + D-Xylose [periplasm] => H+ [cytosol] + D-Xylose [cytosol]
   Genes: k141_138_95 or k141_143_109

178. 4-hydroxybenzoate transport out via antiporter
   4-Hydroxybenzoate [cytosol] + H+ [periplasm] => 4-Hydroxybenzoate [periplasm] + H+ [cytosol]
   Genes: k141_177_43

179. UHBZ1t LPAREN pp RPAREN
   4-Hydroxybenzoate [periplasm] + H+ [periplasm] => 4-Hydroxybenzoate [cytosol] + H+ [cytosol]

180. Autoinducer-2 ABC transporter
   ATP [cytosol] + H2O [cytosol] + (2R,4S)-2-methyl-2,3,3,4-tetrahydroxytetrahydrofuran [periplasm] => ADP [cytosol] + H+ [cytosol] + (2R,4S)-2-methyl-2,3,3,4-tetrahydroxytetrahydrofuran [cytosol] + Phosphate [cytosol]
   Genes: k141_181_22

181. Quorum signal AI-2 exporter
   (2R,4S)-2-methyl-2,3,3,4-tetrahydroxytetrahydrofuran [cytosol] => (2R,4S)-2-methyl-2,3,3,4-tetrahydroxytetrahydrofuran [periplasm]

182. L-arabinose transport via ABC system (periplasm), EC 3.6.3.17
   L-Arabinose [periplasm] + ATP [cytosol] + H2O [cytosol] => ADP [cytosol] + L-Arabinose [cytosol] + H+ [cytosol] + Phosphate [cytosol]
   Genes: k141_116_124

183. L-arabinose transport via proton antiport (periplasm)
   L-Arabinose [cytosol] + H+ [periplasm] => L-Arabinose [periplasm] + H+ [cytosol]
   Genes: k141_104_13

184. L-arabinose transport via proton symport (periplasm)
   L-Arabinose [periplasm] + H+ [periplasm] => L-Arabinose [cytosol] + H+ [cytosol]
   Genes: k141_138_95

185. Arsenate reversible transport via symport (periplasm)
   Arsenate [periplasm] + H+ [periplasm] => Arsenate [cytosol] + H+ [cytosol]
   Genes: k141_17_45

186. Arsenate transporter via sodium antiport (periplasm)
   Arsenate [cytosol] + Sodium [periplasm] => Arsenate [periplasm] + Sodium [cytosol]

187. Lysine/Cadaverine antiporter (periplasm)
   1,5-Diaminopentane [cytosol] + H+ [periplasm] + L-Lysine [periplasm] => 1,5-Diaminopentane [periplasm] + H+ [cytosol] + L-Lysine [cytosol]

188. L-lysine transport out via proton antiport (cytoplasm to periplasm)
   H+ [periplasm] + L-Lysine [cytosol] => H+ [cytosol] + L-Lysine [periplasm]
   Genes: k141_30_26

189. Cadmium (Cd+2) transport out via proton antiport (periplasm)
   Cadmium [cytosol] + H+ [periplasm] + Potassium [periplasm] => Cadmium [periplasm] + H+ [cytosol] + Potassium [cytosol]
   Genes: k141_55_20 or (k141_116_126 and k141_40_25)

190. Ammonium transport out via K+ antiport (periplasm)
   Potassium [cytosol] + Ammonium [periplasm] => Potassium [periplasm] + Ammonium [cytosol]
   Genes: k141_43_21

191. Cobalt transport out via proton antiporter (periplasm)
   Co2+ [cytosol] + H+ [periplasm] + Potassium [periplasm] => Co2+ [periplasm] + H+ [cytosol] + Potassium [cytosol]
   Genes: k141_55_20 or (k141_116_126 and k141_40_25)

192. Iron(II) transport out via antiport (periplasm)
   Fe2+ [cytosol] + H+ [periplasm] + Potassium [periplasm] => Fe2+ [periplasm] + H+ [cytosol] + Potassium [cytosol]
   Genes: k141_55_20 or (k141_116_126 and k141_40_25)

193. Iron (II) transport via ABC system (GTP) (periplasm)
   Fe2+ [periplasm] + GTP [cytosol] + H2O [cytosol] => Fe2+ [cytosol] + GDP [cytosol] + H+ [cytosol] + Phosphate [cytosol]
   Genes: k141_92_195

194. H+/K+ gastric/non-gastric P-ATPase and ABC ATPase (periplasm), EC 3.6.3.10, 3.6.3.12
   ATP [cytosol] + H2O [cytosol] + Potassium [periplasm] => ADP [cytosol] + H+ [periplasm] + Potassium [cytosol] + Phosphate [cytosol]
   Genes: k141_187_3 and k141_187_4 and k141_187_5

195. Nickel transport out via antiport (periplasm)
   H+ [periplasm] + Potassium [periplasm] + Nickel [cytosol] => H+ [cytosol] + Potassium [cytosol] + Nickel [periplasm]
   Genes: k141_55_20 or (k141_116_126 and k141_40_25)

196. Zinc transport out via antiport (periplasm)
   H+ [periplasm] + Potassium [periplasm] + Zinc [cytosol] => H+ [cytosol] + Potassium [cytosol] + Zinc [periplasm]
   Genes: k141_55_20 or (k141_116_126 and k141_40_25)

197. D-carnitine transport via ABC system (periplasm)
   ATP [cytosol] + D-Carnitine [periplasm] + H2O [cytosol] => ADP [cytosol] + D-Carnitine [cytosol] + H+ [cytosol] + Phosphate [cytosol]
   Genes: k141_92_55 and k141_92_56

198. L-carnitine/D-carnitine antiporter (periplasm)
   D-Carnitine [cytosol] + L-Carnitine [periplasm] => D-Carnitine [periplasm] + L-Carnitine [cytosol]

199. Chromate transport via ABC system (periplasm)
   ATP [cytosol] + Chromate [periplasm] + H2O [cytosol] => ADP [cytosol] + Chromate [cytosol] + H+ [cytosol] + Phosphate [cytosol]
   Genes: k141_12_8 or k141_217_68

200. Chromate transport out via proton antiport (cytoplasm to periplasm)
   Chromate [cytosol] + H+ [periplasm] => Chromate [periplasm] + H+ [cytosol]
   Genes: k141_194_105 and k141_92_79

201. L-cysteine export via ABC system (cytoplasm to periplasm), EC 3.6.3.21
   ATP [cytosol] + L-Cysteine [cytosol] + H2O [cytosol] => ADP [cytosol] + L-Cysteine [periplasm] + H+ [cytosol] + Phosphate [cytosol]
   Genes: k141_133_13 or k141_43_60

202. L-cysteine uptake via ABC system (periplasm), EC 3.6.3.21
   ATP [cytosol] + L-Cysteine [periplasm] + H2O [cytosol] => ADP [cytosol] + L-Cysteine [cytosol] + H+ [cytosol] + Phosphate [cytosol]
   Genes: k141_73_8

203. D-arabinose transport via proton symport (periplasm)
   D Arabinose [periplasm] + H+ [periplasm] => D Arabinose [cytosol] + H+ [cytosol]
   Genes: k141_138_95

204. D-arabinose transport via proton antiport (periplasm)
   D Arabinose [cytosol] + H+ [periplasm] => D Arabinose [periplasm] + H+ [cytosol]
   Genes: k141_104_13

205. Glycine betaine transport via ABC system (periplasm)
   ATP [cytosol] + Glycine betaine [periplasm] + H2O [cytosol] => ADP [cytosol] + Glycine betaine [cytosol] + H+ [cytosol] + Phosphate [cytosol]
   Genes: k141_92_55 or (k141_92_55 and k141_92_56) or (k141_92_55 and k141_92_56 and k141_92_57)

206. Glycine betaine transport via proton antiport (periplasm)
   Glycine betaine [cytosol] + H+ [periplasm] => Glycine betaine [periplasm] + H+ [cytosol]

207. Glycine transport in via sodium symport (periplasm)
   Glycine [periplasm] + Sodium [periplasm] => Glycine [cytosol] + Sodium [cytosol]
   Genes: k141_125_6

208. Glycine transport via facillitated diffusion
   Glycine [cytosol] <=> Glycine [periplasm]
   Genes: k141_71_53

209. Guanosine transport in via proton symport (periplasm)
   Guanosine [periplasm] + H+ [periplasm] => Guanosine [cytosol] + H+ [cytosol]
   Genes: k141_170_65

210. Guanosine transport out via proton antiport (periplasm)
   Guanosine [cytosol] + H+ [periplasm] => Guanosine [periplasm] + H+ [cytosol]
   Genes: k141_219_35

211. Inosine transport in via proton symport (periplasm)
   H+ [periplasm] + Inosine [periplasm] => H+ [cytosol] + Inosine [cytosol]
   Genes: k141_170_65

212. Inosine transport out via proton antiport (perisplasm)
   H+ [periplasm] + Inosine [cytosol] => H+ [cytosol] + Inosine [periplasm]
   Genes: k141_219_35

213. Melibiose transport in via symport (periplasm)
   H+ [periplasm] + Melibiose [periplasm] => H+ [cytosol] + Melibiose [cytosol]
   Genes: k141_143_109

214. Melibiose transport in via antiport (periplasm)
   H+ [periplasm] + Melibiose [cytosol] => H+ [cytosol] + Melibiose [periplasm]
   Genes: k141_104_13

215. Manganese transport in via permease (no H+)
   Manganese [cytosol] => Manganese [periplasm]
   Genes: k141_123_19

216. Manganese (Mn+2) transport in via proton symport (periplasm)
   H+ [periplasm] + Manganese [periplasm] => H+ [cytosol] + Manganese [cytosol]
   Genes: k141_114_42 or k141_199_33

217. Protoheme transport via ABC system  periplasm to cytosol
   ATP [cytosol] + H2O [cytosol] + Protoheme [periplasm] => ADP [cytosol] + H+ [cytosol] + Protoheme [cytosol] + Phosphate [cytosol]
   Genes: k141_194_4 and k141_56_39

218. Protoheme transport via ABC system (periplasm), EC 3.6.3.41
   ATP [cytosol] + H2O [cytosol] + Protoheme [cytosol] => ADP [cytosol] + H+ [cytosol] + Protoheme [periplasm] + Phosphate [cytosol]
   Genes: k141_92_149

219. Spermidine transport via ABC system (periplasm), EC 3.6.3.31
   ATP [cytosol] + H2O [cytosol] + Spermidine [periplasm] => ADP [cytosol] + H+ [cytosol] + Phosphate [cytosol] + Spermidine [cytosol]
   Genes: k141_43_122 or (k141_43_121 and k141_43_122) or (k141_43_120 and k141_43_121 and k141_43_122)

220. Spermidine transport out via proton antiport (periplasm)
   H+ [periplasm] + Spermidine [cytosol] => H+ [cytosol] + Spermidine [periplasm]